SRR9274983.asm1 (Gibbons-Lab/2021_microbiome_course_data): Energy Production and Conversion
Organism: an organism or community that the file does not name
3 reactions and 1 gene.
The model file names no subsystems; reactions are grouped by the subsystem or pathway that their identifiers have in BiGG, VMH, KEGG or MetaCyc, so a group may be only a fragment of its pathway.

reaction | equation | compartment | EC | gene rule | PMID
FADH2 dehydrogenase (menaquinone 7 as acceptor) | FADH2 + Menaquinone 7 → FAD + Menaquinol 7 | cytosol | - | - | -
Glyceraldehyde-3-phosphate dehydrogenase | Glyceraldehyde 3-phosphate + NAD+ + Phosphate → 3-Phospho-D-glyceroyl phosphate + NADH + H+ | cytosol | - | k141_76_39 | -
D-ribulokinase (reversible) | ATP + D-Ribulose → ADP + D-Ribulose 5-phosphate + H+ | cytosol | - | - | -